One subsystem of 1283.980 (emmamglass/PATHGENN), a genome-scale metabolic model of Staphylococcus haemolyticus: 6 reactions and 8 genes.
The model file names no subsystems; reactions are grouped by the subsystem or pathway that their identifiers have in BiGG, VMH, KEGG or MetaCyc, so a group may be only a fragment of its pathway.
Gene identifiers with a prefix, such as sha:SH0723, appear to be sequence matches in KEGG and can belong to other species.

- Formamide + L-Glutamate → N-Formimino-L-glutamate + H2O in the cytosol. N-Formimino-L-glutamate formiminohydrolase (EC 3.5.3.8), encoded by sha:SH0723.
- imidazole acetol-phosphate + L-Glutamate ⇌ L-histidinol-phosphate + 2-Oxoglutarate in the cytosol. 5-Amino-2-oxopentanoate:2-oxoglutarate aminotransferase (EC 2.6.1.9), encoded by shh:ShL2_02020.
- H2O + L-histidinol-phosphate → Phosphate + L-Histidinol in the cytosol. HISTIDPHOS-RXN (EC 3.1.3.15), encoded by mpg:Theba_0771.
- L-Histidinol + NAD ⇌ NADH + H+ + L-Histidinal in the cytosol. Histidinol dehydrogenase (EC 1.1.1.23), encoded by bcv:Bcav_2396.
- L-Histidinal + H2O + NAD ⇌ L-Histidine + NADH + 2 H+ in the cytosol. Histidinal dehydrogenase (EC 1.1.1.23), encoded by bcv:Bcav_2396.
- Imidazole acetaldehyde + H2O + NAD ⇌ 4-Imidazoleacetate + NADH + 2 H+ in the cytosol. Imidazole acetaldehyde:NAD+ oxidoreductase (EC 1.2.1.3), encoded by sha:SH1033 or sha:SH0547 or sha:SH0913 or shh:ShL2_02157.

Subsystem: Histidine metabolism